YL27 (AGStecher/OMM12-Resource): UDP-N-acetylmuramoyl-pentapeptide biosynthesis II (lysine-containing)
Organism: an organism or community that the file does not name
10 reactions and 7 genes.

1. glutamate racemase, EC 5.1.1.3
   L-Glutamate <=> D-Glutamate  (cytosol)
   Genes: QQR08013_1

2. UDP-N-acetylmuramoyl-L-alanine:D-glutamate ligase(ADP-forming), EC 6.3.2.9
   ATP + D-Glutamate + UDP-N-acetylmuramoyl-L-alanine => H+ + ADP + Phosphate + UDP-N-acetylmuramoyl-L-alanyl-D-glutamate  (cytosol)
   Genes: QQR08396_1

3. UDP-N-acetylmuramoyl-L-alanyl-D-glutamate:L-lysine gamma-ligase (ADP-forming), EC 6.3.2.7
   ATP + L-Lysine + UDP-N-acetylmuramoyl-L-alanyl-D-glutamate => H+ + ADP + Phosphate + UDP-N-acetylmuramoyl-L-alanyl-D-glutamyl-L-lysine  (cytosol)
   Genes: QQR08398_1

4. UDP-N-acetylmuramoyl-L-alanyl-D-glutamyl-L-lysine:alanyl-D-alanine ligase (ADP-forming), EC 6.3.2.10
   ATP + Ala-Ala + UDP-N-acetylmuramoyl-L-alanyl-D-glutamyl-L-lysine => H+ + ADP + Phosphate + UDP-N-acetylmuramoyl-L-alanyl-D-glutamyl-L-lysyl-D-alanyl-D-alanine  (cytosol)

5. Phosphoenolpyruvate:UDP-N-acetyl-D-glucosamine 1-carboxyvinyl-transferase, EC 2.5.1.7
   Phosphoenolpyruvate + UDP-N-acetylglucosamine => Phosphate + UDP-N-acetylglucosamine enolpyruvate  (cytosol)
   Genes: QQR08746_1

6. UDP-N-acetylmuramate:NADP+ oxidoreductase, EC 1.3.1.98, 1.1.1.158
   H+ + NADH + UDP-N-acetylglucosamine enolpyruvate => NAD + UDP-MurNAc  (cytosol)
   Genes: QQR09879_1

7. UDP-N-acetylmuramate:L-alanine ligase (ADP-forming), EC 6.3.2.8
   ATP + L-Alanine + UDP-MurNAc => H+ + ADP + Phosphate + UDP-N-acetylmuramoyl-L-alanine  (cytosol)
   Genes: QQR08393_1

8. UDP-N-acetylmuramate:NADP+ oxidoreductase, EC 1.3.1.98, 1.1.1.158
   H+ + NADPH + UDP-N-acetylglucosamine enolpyruvate => NADP + UDP-MurNAc  (cytosol)
   Genes: QQR09879_1

9. D-AlanineD-Alanine ligase (ADP-forming), EC 6.3.2.4
   ATP + 2 D-Alanine => H+ + ADP + Phosphate + Ala-Ala  (cytosol)
   Genes: QQR08768_1

10. UDP-N-acetylmuramoyl-L-alanyl-D-glutamyl-meso-2,6-diaminoheptanedioate:D-alanyl-D-alanine ligase(ADP-forming), EC 6.3.2.10
   ATP + Ala-Ala + UDP-N-acetylmuramoyl-L-alanyl-D-gamma-glutamyl-meso-2-6-diaminopimelate => H+ + ADP + Phosphate + UDP-N-acetylmuramoyl-L-alanyl-D-glutamyl-6-carboxy-L-lysyl-D-alanyl- D-alanine  (cytosol)